# Folate biosynthesis - Thermoanaerobacterium thermosaccharolyticum M0795
KEGG pathway tto00790
Organism: Thermoanaerobacterium thermosaccharolyticum M0795 (Prokaryotes > Bacteria > Clostridia > Thermoanaerobacterium)
The steps and any description are KEGG's general ones. This genome's genes are matched to them by orthology.
Class: Metabolism > Metabolism of cofactors and vitamins

PreQ1 biosynthesis, GTP => 7-Aminomethyl-7-deazaguanine (module M00988, partly present)
1) GTP => Formamidopyrimidine nucleoside triphosphate. GTP + H2O <=> Formamidopyrimidine nucleoside triphosphate (R00428, EC 3.5.4.16). Catalysed by GTP cyclohydrolase IA: Thethe_00330.
2) Formamidopyrimidine nucleoside triphosphate => 2,5-Diaminopyrimidine nucleoside triphosphate. Formamidopyrimidine nucleoside triphosphate + H2O <=> 2,5-Diaminopyrimidine nucleoside triphosphate + Formate (R05046, EC 3.5.4.16). Catalysed by GTP cyclohydrolase IA: Thethe_00330.
3) 2,5-Diaminopyrimidine nucleoside triphosphate <=> 2,5-Diamino-6-(5'-triphosphoryl-3',4'-trihydroxy-2'-oxopentyl)-amino-4-oxopyrimidine (R05048, EC 3.5.4.16). Catalysed by GTP cyclohydrolase IA: Thethe_00330.
4) 2,5-Diamino-6-(5'-triphosphoryl-3',4'-trihydroxy-2'-oxopentyl)-amino-4-oxopyrimidine => 7,8-Dihydroneopterin 3'-triphosphate. 7,8-Dihydroneopterin 3'-triphosphate + H2O <=> 2,5-Diamino-6-(5'-triphosphoryl-3',4'-trihydroxy-2'-oxopentyl)-amino-4-oxopyrimidine (R04639, EC 3.5.4.16). Catalysed by GTP cyclohydrolase IA: Thethe_00330.
5) 7,8-Dihydroneopterin 3'-triphosphate => 6-Carboxy-5,6,7,8-tetrahydropterin. 7,8-Dihydroneopterin 3'-triphosphate + H2O <=> 6-Carboxy-5,6,7,8-tetrahydropterin + Acetaldehyde + Triphosphate (R09959, EC 4.1.2.50). Catalysed by 6-pyruvoyltetrahydropterin/6-carboxytetrahydropterin synthase: Thethe_00333.
6) 6-Carboxy-5,6,7,8-tetrahydropterin => 7-Carboxy-7-carbaguanine. Reaction R10002. No gene is listed for this step.
7) 7-Carboxy-7-carbaguanine => 7-Cyano-7-carbaguanine. Reaction R09978. No gene is listed for this step.
8) 7-Cyano-7-carbaguanine => 7-Aminomethyl-7-carbaguanine. 7-Aminomethyl-7-carbaguanine + 2 NADP+ <=> 7-Cyano-7-carbaguanine + 2 NADPH + 2 H+ (R07605, EC 1.7.1.13). Catalysed by 7-cyano-7-deazaguanine reductase: Thethe_02087.

Further reactions
* 6-(Hydroxymethyl)-7,8-dihydropterin => 6-Hydroxymethyl-7,8-dihydropterin diphosphate. ATP + 6-(Hydroxymethyl)-7,8-dihydropterin <=> AMP + 6-Hydroxymethyl-7,8-dihydropterin diphosphate (R03503, EC 2.7.6.3). Catalysed by 2-amino-4-hydroxy-6-hydroxymethyldihydropteridine diphosphokinase: Thethe_00332.
* 6-(Hydroxymethyl)-7,8-dihydropterin => Dihydropteroate. 6-(Hydroxymethyl)-7,8-dihydropterin + 4-Aminobenzoate <=> Dihydropteroate + H2O (R03066, EC 2.5.1.15). Catalysed by dihydropteroate synthase: Thethe_00331.
* 6-Hydroxymethyl-7,8-dihydropterin diphosphate => Dihydropteroate. 6-Hydroxymethyl-7,8-dihydropterin diphosphate + 4-Aminobenzoate <=> Diphosphate + Dihydropteroate (R03067, EC 2.5.1.15). Catalysed by dihydropteroate synthase: Thethe_00331.
* Dihydropteroate => Dihydrofolate. ATP + Dihydropteroate + L-Glutamate <=> ADP + Orthophosphate + Dihydrofolate (R02237, EC 6.3.2.12, 6.3.2.17). Catalysed by dihydrofolate synthase / folylpolyglutamate synthase: Thethe_00997.
* GTP => 2,5-Diamino-6-(5-phospho-D-ribosylamino)pyrimidin-4(3H)-one. GTP + 4 H2O <=> Formate + 2,5-Diamino-6-(5-phospho-D-ribosylamino)pyrimidin-4(3H)-one + 2 Orthophosphate (R00425, EC 3.5.4.25). Catalysed by 3,4-dihydroxy 2-butanone 4-phosphate synthase / GTP cyclohydrolase II: Thethe_00022.
* 7,8-Dihydroneopterin 3'-triphosphate => 6-Pyruvoyltetrahydropterin. 7,8-Dihydroneopterin 3'-triphosphate <=> 6-Pyruvoyltetrahydropterin + Triphosphate (R04286, EC 4.2.3.12). Catalysed by 6-pyruvoyltetrahydropterin/6-carboxytetrahydropterin synthase: Thethe_00333.
* Tetrahydrofolate <=> THF-L-glutamate. ATP + Tetrahydrofolate + L-Glutamate <=> ADP + Orthophosphate + THF-L-glutamate (R00942, EC 6.3.2.17). Catalysed by dihydrofolate synthase / folylpolyglutamate synthase: Thethe_00997.
* THF-polyglutamate <=> THF-polyglutamate. ATP + THF-polyglutamate(n) + L-Glutamate <=> ADP + Orthophosphate + THF-polyglutamate(n+1) (R04241, EC 6.3.2.17). Catalysed by dihydrofolate synthase / folylpolyglutamate synthase: Thethe_00997.

Compounds on the reference map, across all species
GTP; Tetrahydrofolate; 5-Phospho-alpha-D-ribose 1-diphosphate; 4-Hydroxybenzoate; Chorismate; Glycolaldehyde; Dihydrobiopterin; Tetrahydrobiopterin; Dihydrofolate; Folate; 4-Aminobenzoate; Sepiapterin; Dihydropteroate; 5,6,7,8-Tetrahydromethanopterin; 6-(Hydroxymethyl)-7,8-dihydropterin; 2,5-Diamino-6-(5-phospho-D-ribosylamino)pyrimidin-4(3H)-one; Pyrimidodiazepine; 7,8-Dihydrobiopterin; THF-polyglutamate; 6-Pyruvoyltetrahydropterin; 6-Lactoyl-5,6,7,8-tetrahydropterin; 6-Hydroxymethyl-7,8-dihydropterin diphosphate; 7,8-Dihydroneopterin; 7,8-Dihydroneopterin 3'-triphosphate; Formamidopyrimidine nucleoside triphosphate; 2,5-Diaminopyrimidine nucleoside triphosphate; Molybdopterin; Dihydroneopterin phosphate; Neopterin; 7,8-Dihydromethanopterin; 2,5-Diamino-6-(5'-triphosphoryl-3',4'-trihydroxy-2'-oxopentyl)-amino-4-oxopyrimidine; Biopterin; THF-L-glutamate; 4-Amino-4-deoxychorismate; 4a-Hydroxytetrahydrobiopterin; 7-Cyano-7-carbaguanine; 7-Aminomethyl-7-carbaguanine; Molybdoenzyme molybdenum cofactor; Precursor Z; Tetrahydrosarcinapterin; Adenylated molybdopterin; Guanylyl molybdenum cofactor; 6-Carboxy-5,6,7,8-tetrahydropterin; 7-Carboxy-7-carbaguanine; L-threo-Tetrahydrobiopterin; 4-(beta-D-Ribofuranosyl)aniline 5'-phosphate; N-[(7,8-Dihydropterin-6-yl)methyl]-4-(beta-D-ribofuranosyl)aniline 5'-phosphate; 7,8-Dihydroneopterin 2'-phosphate; 7,8-Dihydroneopterin 2',3'-cyclic phosphate; 5,6,7,8-Tetrahydromonapterin; 7,8-Dihydromonapterin; 7,8-Dihydroxanthopterin; 7,8-Dihydromonapterin 3'-triphosphate; 4-(beta-D-Ribofuranosyl)phenol 5'-phosphate; (8S)-3',8-Cyclo-7,8-dihydroguanosine 5'-triphosphate; Cytidylyl molybdenum cofactor; Thio-molybdenum cofactor; 6-(1'-Hydroxy-2'-oxopropyl)-tetrahydropterin

Related pathways
* Purine metabolism; Benzoate degradation; Phenylalanine, tyrosine and tryptophan biosynthesis; One carbon pool by folate; Methane metabolism
